Organism: Homo sapiens
Category: Metabolic

## Description
A triglyceride (TG, triacylglycerol, TAG, or triacylglyceride) is an ester derived from glycerol and three fatty acids. Triglycerides are the main constituents of body fat in humans and other animals, as well as vegetable fat. They are also present in the blood to enable the bidirectional transference of adipose fat and blood glucose from the liver, and are a major component of human skin oils. (Wikipedia) De novo biosynthesis of triglycerides is also known as the phosphatidic acid pathway, and it is mainly associated with the liver and adipose tissue. All membrane-localized enzymes are coloured dark green in the image. First, dihydroxyacetone phosphate (or glycerone phosphate) from glycolysis is used by the cytosolic enzyme glycerol-3-phosphate dehydrogenase [NAD(+)] to synthesize sn-glycerol 3-phosphate. Second, the mitochondrial outer membrane enzyme glycerol-3-phosphate acyltransferase esterifies an acyl-group to the sn-1 position of sn-glycerol 3-phosphate to form 1-acyl-sn-glycerol 3-phosphate (lysophosphatidic acid or LPA). The next three steps are localized to the endoplasmic reticulum membrane. The enzyme 1-acyl-sn-glycerol-3-phosphate acyltransferase converts LPA into phosphatidic acid (1,2-diacyl-sn-glycerol 3-phosphate) by esterifying an acyl-group to the sn-2 position of the glycerol backbone. Next, magnesium-dependent phosphatidate phosphatase catalyzes the conversion of phosphatidic acid into diacylglycerol. Last, the enzyme diacylglycerol O-acyltransferase synthesizes triacylglycerol from diacylglycerol and a fatty acyl-CoA.

## Proteins
Glycerol-3-phosphate acyltransferase 1, mitochondrial (GPAM, Q9HCL2); Glycerol-3-phosphate dehydrogenase [NAD(+)], cytoplasmic (GPD1, P21695); 1-acyl-sn-glycerol-3-phosphate acyltransferase alpha (AGPAT1, Q99943); Diacylglycerol O-acyltransferase 1 (DGAT1, O75907); Phosphatidate phosphatase LPIN1 (LPIN1, Q14693)

## Metabolites
Anteisoheptadecanoyl-CoA; Coenzyme A; DG(i-21:0/15:0/0:0); Dihydroxyacetone phosphate; Glycerol 3-phosphate; Hydrogen Ion; Isoheneicosanoyl-CoA; LPA(i-21:0/0:0); NAD; NADH; PA(i-21:0/15:0); Pentadecanoyl-CoA; Phosphate; TG(i-21:0/15:0/a-17:0); Water

## Reactions
1. NADH + Dihydroxyacetone phosphate + Hydrogen Ion => NAD + Glycerol 3-phosphate; enzyme: Glycerol-3-phosphate dehydrogenase [NAD(+)], cytoplasmic (GPD1)
2. Isoheneicosanoyl-CoA + Glycerol 3-phosphate => Coenzyme A + LPA(i-21:0/0:0); enzyme: Glycerol-3-phosphate acyltransferase 1, mitochondrial (GPAM)
3. LPA(i-21:0/0:0) + Pentadecanoyl-CoA => Coenzyme A + PA(i-21:0/15:0); enzyme: 1-acyl-sn-glycerol-3-phosphate acyltransferase alpha (AGPAT1)
4. Water + PA(i-21:0/15:0) => DG(i-21:0/15:0/0:0) + Phosphate; enzyme: Phosphatidate phosphatase LPIN1 (LPIN1)
5. Anteisoheptadecanoyl-CoA + DG(i-21:0/15:0/0:0) => Coenzyme A + TG(i-21:0/15:0/a-17:0); enzyme: Diacylglycerol O-acyltransferase 1 (DGAT1)

## Linked pathways
Glycolysis via Dihydroxyacetone phosphate

## References
PMID 18238778, PMID 21873652, PMID 16214399, PMID 8944226, PMID 24549054, PMID 7772607, PMID 14702039, PMID 17974005

Pathway: De Novo Triacylglycerol Biosynthesis TG(i-21:0/15:0/a-17:0) (SMP0040839, PW041743)